A KEGG organism pathway
Organism: Corynebacterium pseudotuberculosis PAT10 (Prokaryotes > Bacteria > Actinomycetota > Corynebacterium)
Genes are placed on KEGG's reference pathway by orthology. The organism may not use every step.

## Reactions
L-Alanine <=> D-Alanine (R00401, EC 5.1.1.1). Catalysed by alanine racemase: alr (CpPAT10_0416).
D-Alanine => D-Alanyl-D-alanine. ATP + 2 D-Alanine <=> ADP + Orthophosphate + D-Alanyl-D-alanine (R01150, EC 6.3.2.4). Catalysed by D-alanine-D-alanine ligase: ddl (CpPAT10_0911).
D-Glutamine => D-Glutamate. D-Glutamine + H2O <=> D-Glutamate + Ammonia (R01579, EC 3.5.1.2). Catalysed by phosphoribosylformylglycinamidine synthase subunit PurQ / glutaminase: purQ (CpPAT10_1729).
D-Glutamate => UDP-N-acetylmuramoyl-L-alanyl-D-glutamate. ATP + UDP-N-acetylmuramoyl-L-alanine + D-Glutamate <=> ADP + Orthophosphate + UDP-N-acetylmuramoyl-L-alanyl-D-glutamate (R02783, EC 6.3.2.9). Catalysed by UDP-N-acetylmuramoylalanine--D-glutamate ligase: murD (CpPAT10_1392).
L-Glutamate <=> D-Glutamate (R00260, EC 5.1.1.3). Catalysed by glutamate racemase: murI (CpPAT10_1658).
LL-2,6-Diaminoheptanedioate <=> meso-2,6-Diaminoheptanedioate (R02735, EC 5.1.1.7). Catalysed by diaminopimelate epimerase: dapF (CpPAT10_1238).
meso-2,6-Diaminoheptanedioate => L-Lysine. meso-2,6-Diaminoheptanedioate <=> L-Lysine + CO2 (R00451, EC 4.1.1.20). Catalysed by diaminopimelate decarboxylase: lysA (CpPAT10_0621), lysA (CpPAT10_0830).

The pathway described above: D-Amino acid metabolism - Corynebacterium pseudotuberculosis PAT10
KEGG pathway cpz00470
Class: Metabolism > Metabolism of other amino acids
